Fatty acid oxidation in Homo sapiens (part 2 of 3)
Subsystem of blankName (saracardoso/Metabolic_Models), a genome-scale metabolic model of Homo sapiens. It holds 455 reactions and 65 genes.

reaction | equation | compartment | EC | gene rule | PMID
Fatty Acid Beta Oxidation (C14->C14Oh), Mitochondrial | FAD + H2O + myristoyl-CoA -> (S)-3-hydroxytetradecanoyl-CoA + FADH2 | mitochondria | - | ACADVL and HADHA | 11427448
Transport of (S)-3-Hydroxytetradecanoyl Coenzyme A from Mitochondria into the Cytosol | (S)-3-hydroxytetradecanoyl-CoA [mitochondria] <-> (S)-3-hydroxytetradecanoyl-CoA [cytosol] | several | - | DBI | 20511713, 11859412, 16908521, 8001684
Fatty Acid Beta Oxidation (C16->C16Oh), Mitochondrial | FAD + H2O + palmitoyl-CoA -> FADH2 + 3-Hydroxyhexadecanoyl Coenzyme A | mitochondria | - | ACADVL and HADHA | 9510849, 10657369
Transport of 3-Hydroxyhexadecanoylcoa from Mitochondria into the Cytosol | 3-Hydroxyhexadecanoyl Coenzyme A [mitochondria] <-> 3-Hydroxyhexadecanoyl Coenzyme A [cytosol] | several | - | DBI | 20511713, 11859412, 16908521, 8001684
Fatty Acid Beta Oxidation (C18->C18Oh), Mitochondrial | FAD + H2O + stearoyl-CoA -> FADH2 + (S)-3-Hydroxyoctadecanoyl Coenzyme A | mitochondria | - | ACADVL and HADHA | 11751554
Transport of (S)-3-Hydroxyoctadecanoyl Coenzyme A from Mitochondria into the Cytosol | (S)-3-Hydroxyoctadecanoyl Coenzyme A [mitochondria] <-> (S)-3-Hydroxyoctadecanoyl Coenzyme A [cytosol] | several | - | DBI | 20511713, 11859412, 16908521, 8001684
Beta Oxidation of Fatty Acid | CoA + dihomo-gamma-linolenoyl-CoA + FAD + H2O + NAD+ -> acetyl-CoA + FADH2 + gamma-linolenoyl-CoA + H+ + NADH | mitochondria | 4.2.1.74 | ACADM or ACADS | -
Beta Oxidation of Fatty Acid | 5 CoA + gamma-linolenoyl-CoA + 5 H2O + 5 NAD+ + 2 O2 -> 5 acetyl-CoA + 5 H+ + 2 H2O2 + 5 NADH + octanoyl-CoA | mitochondria | 4.2.1.74 | ACADM or ACADS | -
Fatty Acid Beta Oxidation (C18:3->C16:3), Mitochondrial | CoA + FAD + gamma-linolenoyl-CoA + H2O + NAD+ -> acetyl-CoA + FADH2 + H+ + NADH + 4,7,10-Hexadecatrienoyl Coenzyme A | mitochondria | - | ACADVL and HADHA and HADHB | 20195903, 20490924, 17143551
Fatty Acid Beta Oxidation (C16:3->C16:4), Mitochondrial | FAD + 4,7,10-Hexadecatrienoyl Coenzyme A -> FADH2 + 2,4,7,10-Hexadecatetraenoyl Coenzyme A | mitochondria | - | ACADVL | 17374501
Fatty Acid Beta Oxidation (C16:4->C16:3), Mitochondrial | H+ + NADPH + 2,4,7,10-Hexadecatetraenoyl Coenzyme A -> NADP+ + 3,7,10-Hexadecatrienoyl Coenzyme A | mitochondria | - | DECR1 | 7818482
Isomerization (C16:3), Mitochondrial | 3,7,10-Hexadecatrienoyl Coenzyme A -> 2,7,10-Hexadecatrienoyl Coenzyme A | mitochondria | - | ECI1 | 15351645
Fatty Acid Beta Oxidation (C16:3->C14:2), Mitochondrial | CoA + H2O + NAD+ + 2,7,10-Hexadecatrienoyl Coenzyme A -> acetyl-CoA + H+ + NADH + 5,8-Tetradecadienoyl Coenzyme A | mitochondria | - | HADHA and HADHB | 20195903, 20490924, 17143551
Fatty Acid Beta Oxidation (C14:2->C12:2), Mitochondrial | CoA + FAD + H2O + NAD+ + 5,8-Tetradecadienoyl Coenzyme A -> acetyl-CoA + FADH2 + H+ + NADH + 3,6-Dodecadienoyl Coenzyme A | mitochondria | - | ACADVL and HADHA and HADHB | 20195903, 20490924, 17143551
Isomerization (C12:2), Mitochondrial | 3,6-Dodecadienoyl Coenzyme A -> 2,6-Dodecadienoyl Coenzyme A | mitochondria | - | ECI1 | 15351645
Fatty Acid Beta Oxidation (C12:2->C10:1), Mitochondrial | CoA + H2O + NAD+ + 2,6-Dodecadienoyl Coenzyme A -> 4-cis-decenoyl-CoA + acetyl-CoA + H+ + NADH | mitochondria | - | ECHS1 and HADH and ACAA2 | 20195903, 20490924, 17143551
Acyl Coenzyme A Oxidase | 4-cis-decenoyl-CoA + O2 -> 2-trans-4-cis-decadienoyl-CoA + H2O2 | mitochondria | 1.3.3.6 | ACOX1 | 11356164, 7775433
Reduction (C10:2->C10:1), Mitochondrial | 2-trans-4-cis-decadienoyl-CoA + H+ + NADPH -> NADP+ + trans-3-decenoyl-CoA | mitochondria | - | DECR1 | 7818482
Beta Oxidation Fatty Acid | (8Z,11Z,14Z,17Z)-eicosatetraenoyl-CoA + CoA + FAD + H2O + NAD+ -> (6Z,9Z,12Z,15Z)-octadecatetraenoyl-CoA + acetyl-CoA + FADH2 + H+ + NADH | mitochondria | 4.2.1.74 | ACADM or ACADS | -
Beta Oxidation of Fatty Acid | (6Z,9Z,12Z,15Z)-octadecatetraenoyl-CoA + 5 CoA + FAD + 5 H2O + 5 NAD+ -> 5 acetyl-CoA + FADH2 + 5 H+ + 5 NADH + octanoyl-CoA | mitochondria | 4.2.1.74 | ACADM or ACADS | -
Fatty Acid Beta Oxidation (C18:4->C16:4), Mitochondrial | (6Z,9Z,12Z,15Z)-octadecatetraenoyl-CoA + CoA + FAD + H2O + NAD+ -> acetyl-CoA + FADH2 + H+ + NADH + 4,7,10,13-Hexadecatetraenoyl Coenzyme A | mitochondria | - | ACADVL and HADHA and HADHB | 20195903, 20490924, 17143551
Fatty Acid Beta Oxidation (C16:4->C16:5), Mitochondrial | FAD + 4,7,10,13-Hexadecatetraenoyl Coenzyme A -> FADH2 + 2,4,7,10,13-Hexadecapentaenoyl Coenzyme A | mitochondria | - | ACADVL | 17374501
Fatty Acid Beta Oxidation (C16:5->C16:4), Mitochondrial | H+ + NADPH + 2,4,7,10,13-Hexadecapentaenoyl Coenzyme A -> NADP+ + 3,7,10,13-Hexadecatetraenoyl Coenzyme A | mitochondria | - | DECR1 | 7818482
Isomerization (C16:4), Mitochondrial | 3,7,10,13-Hexadecatetraenoyl Coenzyme A -> 2,7,10,13-Hexadecatetraenoyl Coenzyme A | mitochondria | - | ECI1 | 15351645
Fatty Acid Beta Oxidation (C16:4->C14:3), Mitochondrial | CoA + H2O + NAD+ + 2,7,10,13-Hexadecatetraenoyl Coenzyme A -> acetyl-CoA + H+ + NADH + 5,8,11-Tetradecatrienoyl Coenzyme A | mitochondria | - | HADHA and HADHB | 20195903, 20490924, 17143551
Beta Oxidation of Long Chain Fatty Acid | (7Z,10Z,13Z,16Z)-docosatetraenoyl-CoA + CoA + FAD + H2O + NAD+ -> acetyl-CoA + arachidonyl-CoA + FADH2 + H+ + NADH | mitochondria | 4.2.1.74 | ACADM or ACADS | -
Beta Oxidation of Long Chain Fatty Acid | arachidonyl-CoA + 9 CoA + 5 FAD + 9 H2O + 9 NAD+ -> 10 acetyl-CoA + 5 FADH2 + 9 H+ + 9 NADH | mitochondria | 1.3.99.3 | ACADM or ACADS | 2565344, 3035565
Beta Oxidation of Long Chain Fatty Acid | (4Z,7Z,10Z,13Z,16Z)-docosapentaenoyl-CoA + CoA + H2O + NAD+ + O2 -> (5Z,8Z,11Z,14Z,17Z)-eicosapentaenoyl-CoA + acetyl-CoA + H+ + H2O2 + NADH | mitochondria | 4.2.1.74 | ACADM or ACADS | -
Beta Oxidation of Fatty Acid | (5Z,8Z,11Z,14Z,17Z)-eicosapentaenoyl-CoA + CoA + H2O + NAD+ -> (6Z,9Z,12Z,15Z)-octadecatetraenoyl-CoA + acetyl-CoA + H+ + NADH | mitochondria | 4.2.1.74 | ACADM or ACADS | -
Beta Oxidation of Long Chain Fatty Acid | (4Z,7Z,10Z,13Z,16Z,19Z)-docosahexaenoyl-CoA + CoA + H2O + NAD+ -> (5Z,8Z,11Z,14Z,17Z)-eicosapentaenoyl-CoA + acetyl-CoA + H+ + NADH | mitochondria | 4.2.1.74 | ACADM or ACADS | 2565344, 3035565
Beta Oxidation of Long Chain Fatty Acid | (15Z)-tetracosenoyl-CoA + 3 CoA + 3 H2O + 3 NAD+ + 3 O2 -> 3 acetyl-CoA + 3 H+ + 3 H2O2 + 3 NADH + oleoyl-CoA | peroxisome | 4.2.1.74 | (ACAA1 and HSD17B4 and ACOX1) or (ACAA1 and EHHADH and ACOX1) | -
Acetyl Coenzyme A C-Acyltransferase | 3-oxo-all-cis-6,9,12,15,18-tetracosapentaenoyl-CoA + CoA + 2 H+ <-> acetyl-CoA + (7Z,10Z,13Z,16Z)-docosatetraenoyl-CoA | peroxisome | 2.3.1.16 | ACAA1 | 11734209
Beta Oxidation of Long Chain Fatty Acid | CoA + H2O + NAD+ + O2 + (7Z,10Z,13Z,16Z)-docosatetraenoyl-CoA -> acetyl-CoA + arachidonyl-CoA + H+ + H2O2 + NADH | peroxisome | 4.2.1.74 | (ACAA1 and HSD17B4 and ACOX1) or (ACAA1 and EHHADH and ACOX1) | -
Palmitoyl Coenzyme A:L-Carnitine O-Palmitoyltransferase | arachidonyl-CoA + L-carnitine -> CoA + arachidonyl-carnitine | peroxisome | 2.3.1.21 | CPT1A and CPT2 | 1735445, 1988962, 2355017, 6361812, 7892212
Beta Oxidation of Long Chain Fatty Acid | (9Z,12Z,15Z,18Z)-tetracosatetraenoyl-CoA + CoA + H2O + NAD+ + O2 -> acetyl-CoA + H+ + H2O2 + NADH + (7Z,10Z,13Z,16Z)-docosatetraenoyl-CoA | peroxisome | 4.2.1.74 | (ACAA1 and HSD17B4 and ACOX1) or (ACAA1 and EHHADH and ACOX1) | -
Beta Oxidation of Long Chain Fatty Acid | (9Z,12Z,15Z,18Z,21Z)-tetracosapentaenoyl-CoA + CoA + H2O + NAD+ + O2 -> acetyl-CoA + H+ + H2O2 + NADH + (7Z,10Z,13Z,16Z,19Z)-docosapentaenoyl-CoA | peroxisome | 4.2.1.74 | (ACAA1 and HSD17B4 and ACOX1) or (ACAA1 and EHHADH and ACOX1) | -
Beta Oxidation of Long Chain Fatty Acid | (6Z,9Z,12Z,15Z,18Z)-tetracosapentaenoyl-CoA + CoA + H2O + NAD+ + O2 -> (4Z,7Z,10Z,13Z,16Z)-docosapentaenoyl-CoA + acetyl-CoA + H+ + H2O2 + NADH | peroxisome | 4.2.1.74 | (ACAA1 and HSD17B4 and ACOX1) or (ACAA1 and EHHADH and ACOX1) | -
Beta Oxidation of Long Chain Fatty Acid | (4Z,7Z,10Z,13Z,16Z)-docosapentaenoyl-CoA + CoA + H2O + NAD+ + O2 -> acetyl-CoA + H+ + H2O2 + NADH + (5Z,8Z,11Z,14Z,17Z)-eicosapentaenoyl-CoA | peroxisome | 4.2.1.74 | (ACAA1 and HSD17B4 and ACOX1) or (ACAA1 and EHHADH and ACOX1) | -
Beta Oxidation of Long Chain Fatty Acid | CoA + H2O + NAD+ + (5Z,8Z,11Z,14Z,17Z)-eicosapentaenoyl-CoA -> acetyl-CoA + H+ + NADH + (6Z,9Z,12Z,15Z)-octadecatetraenoyl-CoA | peroxisome | 4.2.1.74 | (ACAA1 and EHHADH and ACOX1) or (ACAA1 and HSD17B4 and ACOX1) | -
Beta Oxidation of Long Chain Fatty Acid | 5 CoA + 5 H2O + 5 NAD+ + O2 + (6Z,9Z,12Z,15Z)-octadecatetraenoyl-CoA -> 5 acetyl-CoA + 5 H+ + H2O2 + 5 NADH + octanoyl-CoA | peroxisome | 4.2.1.74 | (ACAA1 and HSD17B4 and ACOX1) or (ACAA1 and EHHADH and ACOX1) | -
Fatty Acid Beta Oxidation (C8->C6), Peroxisomal | CoA + H2O + NAD+ + O2 + octanoyl-CoA -> acetyl-CoA + H+ + H2O2 + hexanoyl-CoA + NADH | peroxisome | - | ACAA1 and EHHADH and HSD17B4 and ACOX1 | 11411544
Fatty Acid Beta Oxidation (C6->C4), Peroxisomal | CoA + H2O + hexanoyl-CoA + NAD+ + O2 -> acetyl-CoA + butyryl-CoA + H+ + H2O2 + NADH | peroxisome | - | ACAA1 and EHHADH and HSD17B4 and ACOX1 | 11356164
Acylcoa Hydrolase, Peroxisome | H2O + hexanoyl-CoA -> CoA + H+ + Hexanoate (N-C6:0) | peroxisome | - | - | - Closed in the default model.
Fatty Acid Beta Oxidation (C18:4->C16:4), Peroxisomal | CoA + H2O + NAD+ + O2 + (6Z,9Z,12Z,15Z)-octadecatetraenoyl-CoA -> acetyl-CoA + H+ + H2O2 + NADH + 4,7,10,13-Hexadecatetraenoyl Coenzyme A | peroxisome | - | ACAA1 and EHHADH and HSD17B4 and ACOX1 | 20558530
Fatty Acid Beta Oxidation (C16:4->C16:5), Peroxisomal | O2 + 4,7,10,13-Hexadecatetraenoyl Coenzyme A -> H2O2 + 2,4,7,10,13-Hexadecapentaenoyl Coenzyme A | peroxisome | - | ACOX1 | 18536048, 17458872
Fatty Acid Beta Oxidation (C16:5->C16:4), Peroxisomal | H+ + NADPH + 2,4,7,10,13-Hexadecapentaenoyl Coenzyme A -> NADP+ + 3,7,10,13-Hexadecatetraenoyl Coenzyme A | peroxisome | - | DECR2 | 11514237
Isomerization (C16:4), Peroxisomal | 3,7,10,13-Hexadecatetraenoyl Coenzyme A -> 2,7,10,13-Hexadecatetraenoyl Coenzyme A | peroxisome | - | EHHADH or ECI2 | 1495956, 2303409, 10419495, 3582650
Fatty Acid Beta Oxidation (C16:4->C14:3), Peroxisomal | CoA + H2O + NAD+ + 2,7,10,13-Hexadecatetraenoyl Coenzyme A -> acetyl-CoA + H+ + NADH + 5,8,11-Tetradecatrienoyl Coenzyme A | peroxisome | - | ACAA1 and EHHADH and HSD17B4 | 7876265, 20558530
Fatty Acid Beta Oxidation (C14:3->C12:3), Peroxisomal | CoA + H2O + NAD+ + O2 + 5,8,11-Tetradecatrienoyl Coenzyme A -> acetyl-CoA + H+ + H2O2 + NADH + 3,6,9-Dodecatrienoyl Coenzyme A | peroxisome | - | ACAA1 and EHHADH and HSD17B4 and ACOX1 | 20558530
Isomerization (C12:3), Peroxisomal | 3,6,9-Dodecatrienoyl Coenzyme A -> 2,6,9-Dodecatrienoyl Coenzyme A | peroxisome | - | EHHADH or ECI2 | 1495956, 2303409, 10419495, 3582650
Fatty Acid Beta Oxidation (C12:3->C10:2), Peroxisomal | CoA + H2O + NAD+ + 2,6,9-Dodecatrienoyl Coenzyme A -> acetyl-CoA + H+ + NADH + 4,7-Decadienoyl Coenzyme A | peroxisome | - | ACAA1 and EHHADH and HSD17B4 | 20558530, 20064629
Fatty Acid Beta Oxidation (C10:2->C10:3), Peroxisomal | O2 + 4,7-Decadienoyl Coenzyme A -> H2O2 + 2,4,7-Decatrienoyl Coenzyme A | peroxisome | - | ACOX1 | 18536048, 17458872
Fatty Acid Beta Oxidation (C10:3->C10:2), Peroxisomal | H+ + NADPH + 2,4,7-Decatrienoyl Coenzyme A -> NADP+ + 3,7-Decadienoyl Coenzyme A | peroxisome | - | DECR2 | 11514237
Isomerization (C10:2), Peroxisomal | 3,7-Decadienoyl Coenzyme A -> 2,7-Decadienoyl Coenzyme A | peroxisome | - | EHHADH or ECI2 | 1495956, 2303409, 10419495, 3582650
Fatty Acid Beta Oxidation (C10:2->C8:1), Peroxisomal | CoA + H2O + NAD+ + 2,7-Decadienoyl Coenzyme A -> acetyl-CoA + H+ + NADH + 5-Octenoyl Coenzyme A | peroxisome | - | ACAA1 and EHHADH and HSD17B4 | 20558530
Fatty Acid Beta Oxidation (C8:1->C6:1), Peroxisomal | CoA + H2O + NAD+ + O2 + 5-Octenoyl Coenzyme A -> acetyl-CoA + H+ + H2O2 + NADH + 3-Hexenoyl Coenzyme A | peroxisome | - | ACAA1 and EHHADH and HSD17B4 and ACOX1 | 20558530
Isomerization (C6:1), Peroxisomal | 3-Hexenoyl Coenzyme A -> (2E)-hexenoyl-CoA | peroxisome | - | EHHADH or ECI2 | 1495956, 2303409, 10419495, 3582650
Fatty Acid Beta Oxidation (C6:1->C4:0), Peroxisomal | (2E)-hexenoyl-CoA + CoA + H2O + NAD+ -> acetyl-CoA + butyryl-CoA + H+ + NADH | peroxisome | - | ACAA1 and EHHADH and HSD17B4 | 20064629
Fatty Acid Beta Oxidation (C22:5->C22:6), Peroxisomal | (4Z,7Z,10Z,13Z,16Z)-docosapentaenoyl-CoA + O2 -> H2O2 + 2,4,7,10,13,16-Docosahexenoyl Coenzyme A | peroxisome | - | ACOX1 | 18536048, 17458872
Fatty Acid Beta Oxidation (C22:6->C22:5), Peroxisomal | H+ + NADPH + 2,4,7,10,13,16-Docosahexenoyl Coenzyme A -> NADP+ + 3,7,10,13,16-Docosapentenoyl Coenzyme A | peroxisome | - | DECR2 | 11514237
Isomerization (C22:5), Peroxisomal | 3,7,10,13,16-Docosapentenoyl Coenzyme A -> 2,7,10,13,16-Docosapentenoyl Coenzyme A | peroxisome | - | EHHADH or ECI2 | 1495956, 2303409, 10419495, 3582650
Fatty Acid Beta Oxidation (C22:5->C20:4), Peroxisomal | CoA + H2O + NAD+ + 2,7,10,13,16-Docosapentenoyl Coenzyme A -> acetyl-CoA + H+ + NADH + 5,8,11,14-Eicosatetraenoyl Coenzyme A | peroxisome | - | ACAA1 and EHHADH and HSD17B4 | 20064629
Fatty Acid Beta Oxidation (C20:4->C20:5), Peroxisomal | O2 + 5,8,11,14-Eicosatetraenoyl Coenzyme A -> H2O2 + 2,5,8,11,14-Eicosapentaenoyl Coenzyme A | peroxisome | - | ACOX1 | 18536048, 17458872
Fatty Acid Beta Oxidation (C20:5->C18:4), Peroxisomal | CoA + H2O + NAD+ + 2,5,8,11,14-Eicosapentaenoyl Coenzyme A -> acetyl-CoA + H+ + NADH + 3,6,9,12-Octadecatetraenoyl Coenzyme A | peroxisome | - | ACAA1 and EHHADH and HSD17B4 | 20064629
Isomerization (C18:4), Peroxisomal | 3,6,9,12-Octadecatetraenoyl Coenzyme A -> 2,6,9,12-Octadecatetraenoyl Coenzyme A | peroxisome | - | EHHADH or ECI2 | 1495956, 2303409, 10419495, 3582650
Fatty Acid Beta Oxidation (C18:4->C16:3), Peroxisomal | CoA + H2O + NAD+ + 2,6,9,12-Octadecatetraenoyl Coenzyme A -> acetyl-CoA + H+ + NADH + 4,7,10-Hexadecatrienoyl Coenzyme A | peroxisome | - | ACAA1 and EHHADH and HSD17B4 | 20064629
Fatty Acid Beta Oxidation (C16:3->C16:4), Peroxisomal | O2 + 4,7,10-Hexadecatrienoyl Coenzyme A -> H2O2 + 2,4,7,10-Hexadecatetraenoyl Coenzyme A | peroxisome | - | ACOX1 | 18536048, 17458872
Fatty Acid Beta Oxidation (C16:4->C16:3), Peroxisomal | H+ + NADPH + 2,4,7,10-Hexadecatetraenoyl Coenzyme A -> NADP+ + 3,7,10-Hexadecatrienoyl Coenzyme A | peroxisome | - | DECR2 | 11514237
Isomerization (C16:3), Peroxisomal | 3,7,10-Hexadecatrienoyl Coenzyme A -> 2,7,10-Hexadecatrienoyl Coenzyme A | peroxisome | - | EHHADH or ECI2 | 1495956, 2303409, 10419495, 3582650
Fatty Acid Beta Oxidation (C16:3->C14:2), Peroxisomal | CoA + H2O + NAD+ + 2,7,10-Hexadecatrienoyl Coenzyme A -> acetyl-CoA + H+ + NADH + 5,8-Tetradecadienoyl Coenzyme A | peroxisome | - | ACAA1 and EHHADH and HSD17B4 | 20558530
Fatty Acid Beta Oxidation (C14:2->C12:2), Peroxisomal | CoA + H2O + NAD+ + O2 + 5,8-Tetradecadienoyl Coenzyme A -> acetyl-CoA + H+ + H2O2 + NADH + 3,6-Dodecadienoyl Coenzyme A | peroxisome | - | ACAA1 and EHHADH and HSD17B4 and ACOX1 | 20558530
Isomerization (C12:2), Peroxisomal | 3,6-Dodecadienoyl Coenzyme A -> 2,6-Dodecadienoyl Coenzyme A | peroxisome | - | EHHADH or ECI2 | 1495956, 2303409, 10419495, 3582650
Fatty Acid Beta Oxidation (C12:2->C10:1), Peroxisomal | CoA + H2O + NAD+ + 2,6-Dodecadienoyl Coenzyme A -> 4-cis-decenoyl-CoA + acetyl-CoA + H+ + NADH | peroxisome | - | ACAA1 and EHHADH and HSD17B4 | 20558530
RE1519X | 4-cis-decenoyl-CoA + FAD -> 2-trans-4-cis-decadienoyl-CoA + FADH2 | peroxisome | 1.3.99.13 | ACOX3 or ACOX1 | 10407780, 11356167, 8973539
Fatty Acid Beta Oxidation (C10:2->C10:1), Peroxisomal | 2-trans-4-cis-decadienoyl-CoA + H+ + NADPH -> NADP+ + trans-3-decenoyl-CoA | peroxisome | - | DECR2 | 11514237 Closed in the default model.
Fatty Acid Beta Oxidation (C10:1->C10:2), Peroxisomal | 4-cis-decenoyl-CoA + O2 -> 2-trans-4-cis-decadienoyl-CoA + H2O2 | peroxisome | - | ACOX1 | 18536048, 17458872
Beta Oxidation of Long Chain Fatty Acid | (6Z,9Z,12Z,15Z,18Z,21Z)-tetracosahexaenoyl-CoA + CoA + H2O + NAD+ + O2 -> (4Z,7Z,10Z,13Z,16Z,19Z)-docosahexaenoyl-CoA + acetyl-CoA + H+ + H2O2 + NADH | peroxisome | 4.2.1.74 | (ACAA1 and HSD17B4 and ACOX1) or (ACAA1 and EHHADH and ACOX1) | -
Beta Oxidation of Long Chain Fatty Acid | (4Z,7Z,10Z,13Z,16Z,19Z)-docosahexaenoyl-CoA + CoA + H2O + NAD+ -> acetyl-CoA + H+ + NADH + (5Z,8Z,11Z,14Z,17Z)-eicosapentaenoyl-CoA | peroxisome | 4.2.1.74 | (ACAA1 and HSD17B4 and ACOX1) or (ACAA1 and EHHADH and ACOX1) | -
Beta Oxidation of Long Chain Fatty Acid | CoA + H2O + hexacosanoyl-CoA + NAD+ + O2 -> acetyl-CoA + H+ + H2O2 + NADH + tetracosanoyl-CoA | peroxisome | 4.2.1.74 | (ACAA1 and HSD17B4 and ACOX1) or (ACAA1 and EHHADH and ACOX1) | -
Beta Oxidation of Long Chain Fatty Acid | 2 CoA + 2 H2O + 2 NAD+ + 2 O2 + tetracosanoyl-CoA -> 2 acetyl-CoA + eicosanoyl-CoA + 2 H+ + 2 H2O2 + 2 NADH | peroxisome | 4.2.1.74 | (ACAA1 and HSD17B4 and ACOX1) or (ACAA1 and EHHADH and ACOX1) | -
Beta Oxidation of Long Chain Fatty Acid | CoA + eicosanoyl-CoA + H2O + NAD+ + O2 -> acetyl-CoA + H+ + H2O2 + NADH + stearoyl-CoA | peroxisome | 4.2.1.74 | (ACAA1 and HSD17B4 and ACOX1) or (ACAA1 and EHHADH and ACOX1) | -
Beta Oxidation of Long Chain Fatty Acid | CoA + H2O + NAD+ + O2 + stearoyl-CoA -> acetyl-CoA + H+ + H2O2 + NADH + palmitoyl-CoA | peroxisome | 2.3.1.16 | (ACAA1 and HSD17B4 and ACOX1) or (ACAA1 and EHHADH and ACOX1) | -
Beta Oxidation of Long Chain Fatty Acid | 4 CoA + 4 H2O + 4 NAD+ + 4 O2 + palmitoyl-CoA -> 4 acetyl-CoA + 4 H+ + 4 H2O2 + 4 NADH + octanoyl-CoA | peroxisome | 4.2.1.74 | (ACAA1 and HSD17B4 and ACOX1) or (ACAA1 and EHHADH and ACOX1) | -
Palmitoyl Coenzyme A:L-Carnitine O-Palmitoyltransferase | L-carnitine + palmitoyl-CoA <-> CoA + L-palmitoylcarnitine | peroxisome | 2.3.1.21 | CPT1A and CPT2 | 1735445, 1988962, 2355017, 6361812, 7892212
Fatty Acid Beta Oxidation (C16->C14), Peroxisomal | CoA + H2O + NAD+ + O2 + palmitoyl-CoA -> acetyl-CoA + H+ + H2O2 + myristoyl-CoA + NADH | peroxisome | - | ACAA1 and EHHADH and HSD17B4 and ACOX1 | 11411544, 7876265
Fatty Acid Beta Oxidation (C14->C12), Peroxisomal | CoA + H2O + myristoyl-CoA + NAD+ + O2 -> acetyl-CoA + H+ + H2O2 + lauroyl-CoA + NADH | peroxisome | - | ACAA1 and EHHADH and HSD17B4 and ACOX1 | 11411544
Fatty Acid Beta Oxidation (C12->C10), Peroxisomal | CoA + H2O + lauroyl-CoA + NAD+ + O2 -> acetyl-CoA + decanoyl-CoA + H+ + H2O2 + NADH | peroxisome | - | ACAA1 and EHHADH and HSD17B4 and ACOX1 | 11411544
Fatty Acid Beta Oxidation (C10->C8), Peroxisomal | CoA + decanoyl-CoA + H2O + NAD+ + O2 -> acetyl-CoA + H+ + H2O2 + NADH + octanoyl-CoA | peroxisome | - | ACAA1 and EHHADH and HSD17B4 and ACOX1 | 11411544
Fatty Acid Beta Oxidation (C24->C22), Peroxisomal | CoA + H2O + NAD+ + O2 + tetracosanoyl-CoA -> acetyl-CoA + docosanoyl-CoA + H+ + H2O2 + NADH | peroxisome | - | ACAA1 and EHHADH and HSD17B4 and ACOX1 | 2117919
Fatty Acid Beta Oxidation (C22->C20), Peroxisomal | CoA + docosanoyl-CoA + H2O + NAD+ + O2 -> acetyl-CoA + eicosanoyl-CoA + H+ + H2O2 + NADH | peroxisome | - | ACAA1 and EHHADH and HSD17B4 and ACOX1 | 11124748
Heptadecanoate Transport into the Mitochondria | heptadecanoylcarnitine [cytosol] <-> heptadecanoylcarnitine [mitochondria] | several | 1.1.1.88 | SLC25A20 | 14598172
Lecithin-Cholesterol Acyltransferase | cholesterol + PC-LD pool -> cholesterol-ester pool + 2-lysolecithin pool | extracellular | 2.3.1.43 | LCAT | 11435418, 11966470
Transport into the Mitochondria (Carnitine) | (6Z,9Z)-octadecadienoylcarnitine [cytosol] <-> (6Z,9Z)-octadecadienoylcarnitine [mitochondria] | several | 4.4.1.5 | SLC25A20 | -
Transport into the Mitochondria (Carnitine) | linoleic-carnitine [cytosol] <-> linoleic-carnitine [mitochondria] | several | - | SLC25A20 | -
Transport into the Mitochondria (Carnitine) | gamma-linolenoylcarnitine [cytosol] <-> gamma-linolenoylcarnitine [mitochondria] | several | - | SLC25A20 | -
Transport into the Cytosol from Peroxisome (Carnitine) | O-propanoylcarnitine [peroxisome] -> O-propanoylcarnitine [cytosol] | several | - | - | 7654220
Transport into the Mitochondria from Cytosol (Carnitine) | O-propanoylcarnitine [cytosol] <-> O-propanoylcarnitine [mitochondria] | several | - | SLC25A20 | 7654220
Pentadecanoate Transport into the Mitochondria | pentadecanoylcarnitine [cytosol] <-> pentadecanoylcarnitine [mitochondria] | several | 4.2.1.17 | SLC25A20 | 14598172
Transport into the Mitochondria (Carnitine) | (6Z,9Z,12Z,15Z)-octadecatetraenoylcarnitine [cytosol] <-> (6Z,9Z,12Z,15Z)-octadecatetraenoylcarnitine [mitochondria] | several | 2.4.99.7 | SLC25A20 | -
Transport into the Mitochondria (Carnitine) | (9Z,12Z,15Z,18Z,21Z)-tetracosapentaenoylcarnitine [cytosol] <-> (9Z,12Z,15Z,18Z,21Z)-tetracosapentaenoylcarnitine [mitochondria] | several | - | SLC25A20 | -
Transport into the Mitochondria (Carnitine) | (6Z,9Z,12Z,15Z,18Z)-tetracosapentaenoylcarnitine [cytosol] <-> (6Z,9Z,12Z,15Z,18Z)-tetracosapentaenoylcarnitine [mitochondria] | several | 3.6.1.15 | SLC25A20 | -
Transport into the Mitochondria (Carnitine) | (9Z,12Z,15Z,18Z)-tetracosatetraenoylcarnitine [cytosol] <-> (9Z,12Z,15Z,18Z)-tetracosatetraenoylcarnitine [mitochondria] | several | - | SLC25A20 | -
Transport into the Mitochondria (Carnitine) | (5Z,8Z,11Z,14Z,17Z)-eicosapentaenoylcarnitine [cytosol] <-> (5Z,8Z,11Z,14Z,17Z)-eicosapentaenoylcarnitine [mitochondria] | several | 1.11.1.7 | SLC25A20 | -
Transport into the Mitochondria (Carnitine) | tetradecenoylcarnitine(5) [cytosol] <-> tetradecenoylcarnitine(5) [mitochondria] | several | 2.7.1.28 | SLC25A20 | -
Palmitoyl Coenzyme A:L-Carnitine O-Palmitoyltransferase | L-carnitine + linoleoyl-CoA -> CoA + linoleic-carnitine | peroxisome | 2.3.1.21 | CPT1A and CPT2 | 1735445, 1988962, 2355017, 6361812, 7892212
Long-Chain-Fatty-Acid---Coa Ligase | ATP + CoA + palmitolate -> AMP + PPi + (2E)-hexadecenoyl-CoA | endoplasmic reticulum | 6.2.1.3 | ACSL4 or ACSL3 or ACSBG2 or SLC27A2 or ACSL1 or ACSL6 or ACSL5 | 8584017 Closed in the default model.
Long-Chain-Fatty-Acid---Coa Ligase | ATP + CoA + palmitolate -> AMP + PPi + (2E)-hexadecenoyl-CoA | cytosol | 6.2.1.3 | ACSL4 or ACSL3 or ACSBG2 or SLC27A2 or ACSL1 or ACSL6 or ACSL5 | 8584017 Closed in the default model.
Long-Chain-Fatty-Acid---Coa Ligase | ATP + CoA + 8 H+ + stearidonic acid -> AMP + PPi + stearoyl-CoA | endoplasmic reticulum | 6.2.1.3 | ACSL4 or ACSL3 or ACSBG2 or SLC27A2 or ACSL1 or ACSL6 or ACSL5 | 8584017
Long-Chain-Fatty-Acid---Coa Ligase | ATP + CoA + linolenate -> AMP + gamma-linolenoyl-CoA + PPi | endoplasmic reticulum | 6.2.1.3 | ACSL4 or ACSL3 or ACSBG2 or SLC27A2 or ACSL1 or ACSL6 or ACSL5 | 8584017 Closed in the default model.
Long-Chain-Acyl Coenzyme A Dehydrogenase | 3-oxooleoyl-CoA + CoA -> acetyl-CoA + palmitoleoyl-CoA | mitochondria | 2.3.1.86 | (HADHB and ACAA2) or (ACAA1 and HADHB) | -
RE1516X | FAD + linoleoyl-CoA <-> FADH2 + trans,cis,cis-2,9,12-octadecatrienoyl-CoA | peroxisome | 1.3.99.13 | ACOX3 or ACOX1 | 10407780, 11356167, 8973539
RE1517X | cis,cis-palmito-7,10-dienoyl-CoA + FAD <-> FADH2 + trans,cis,cis-2,7,10-hexadecatrienoyl-CoA | peroxisome | 1.3.99.13 | ACOX3 or ACOX1 | 10407780, 11356167, 8973539
RE1518X | cis,cis-myristo-5,8-dienoyl-CoA + FAD <-> FADH2 + trans-2-cis,cis-5,8-tetradecatrienoyl-CoA | peroxisome | 1.3.99.13 | ACOX3 or ACOX1 | 10407780, 11356167, 8973539
Long-Chain-Fatty-Acid- Coenzyme A Ligase | ATP + CoA + palmitolate -> AMP + palmitoleoyl-CoA + PPi | mitochondria | 6.2.1.3 | ACSL4 or ACSL3 or ACSL1 or ACSL6 or ACSL5 | 10479480, 9784915
RE2913X | FAD + palmitoleoyl-CoA <-> FADH2 + trans,cis-hexadeca-2,9-dienoyl-CoA | peroxisome | 1.3.99.3 | ACOX3 or ACOX1 | 1047780, 11135616, 8973539
RE2914X | (7Z)-tetradecenoyl-CoA + FAD <-> FADH2 + trans,cis-myristo-2,7-dienoyl-CoA | peroxisome | 1.3.99.3 | ACOX3 or ACOX1 | 1047780, 11135616, 8973539
Acyl Coenzyme A Oxidase | cis,cis-myristo-5,8-dienoyl-CoA + O2 -> H2O2 + trans-2-cis,cis-5,8-tetradecatrienoyl-CoA | mitochondria | 1.3.3.6 | ACOX1 | 10407780, 7775433
Dodecenoyl Coenzyme A Isomerase | trans-2-cis,cis-5,8-tetradecatrienoyl-CoA <-> (3E,5Z,8Z)-Tetradecatrienoyl Coenzyme A | mitochondria | 5.3.3.8 | EHHADH or ECI1 or ECI2 | 10407780, 7775433
RE3000M | (3E,5Z,8Z)-Tetradecatrienoyl Coenzyme A <-> Trans-2-Cis,Cis-4,8-Tetradecatrienoyl Coenzyme A | mitochondria | 2.3.1.16 | ECH1 | 10407780, 7775433
2,4-Dienoyl Coenzyme A Reductase (NADPH) | H+ + NADPH + Trans-2-Cis,Cis-4,8-Tetradecatrienoyl Coenzyme A <-> NADP+ + Trans-3-Cis-8-Tetradecadienoyl Coenzyme A | mitochondria | 1.3.1.34 | DECR1 | 10407780, 7775433
Dodecenoyl Coenzyme A Isomerase | Trans-2-Cis-8-Tetradecadienoyl Coenzyme A <-> Trans-3-Cis-8-Tetradecadienoyl Coenzyme A | mitochondria | 5.3.3.8 | EHHADH or ECI1 or ECI2 | 10407780, 7775433
Enoyl Coenzyme A Hydratase | H2O + Trans-2-Cis-8-Tetradecadienoyl Coenzyme A <-> (3S)-3-Hydroxy-Cis-8-Tetradecenoyl Coenzyme A | mitochondria | 4.2.1.17 | HADHA or EHHADH or ECHS1 or HADHB | 10407780, 7775433
3-Hydroxyacyl Coenzyme A Dehydrogenase | NAD+ + (3S)-3-Hydroxy-Cis-8-Tetradecenoyl Coenzyme A <-> H+ + NADH + 3-Oxo-Cis-8-Tetradecenoyl Coenzyme A | mitochondria | 1.1.1.35 | HSD17B10 or EHHADH or HSD17B4 or HADH | 10407780, 7775433
Phytanate- Coenzyme A Ligase | ATP + CoA + phytanic acid <-> AMP + PPi + 3(S)-Phytanoyl Coenzyme A | peroxisome | 6.2.1.24 | SLC27A2 | 11356164
Phytanoyl Coenzyme A Dioxygenase | AKG + O2 + 3(S)-Phytanoyl Coenzyme A -> CO2 + succinate + 3(S)-2-Hydroxyphytanoyl Coenzyme A | peroxisome | 1.14.11.18 | PHYH | 8954107
RE3072X | 3(S)-2-Hydroxyphytanoyl Coenzyme A <-> 2(S)-pristanal + formyl-CoA | peroxisome | 1.2.1.3 | HACL1 | 10468558
Long-Chain-Aldehyde Dehydrogenase | 2(S)-pristanal + H2O + NAD+ <-> 2 H+ + NADH + pristanic acid | peroxisome | 1.2.1.48 | - | 11356164, 9662422
Long-Chain-Fatty-Acid- Coenzyme A Ligase | ATP + CoA + pristanic acid -> (2S)-pristanoyl-CoA + AMP + PPi | peroxisome | 6.2.1.3 | ACSL4 or ACSL3 or SLC27A2 or ACSL1 or ACSL6 or ACSL5 | 11060359, 11356164 Closed in the default model.
Fatty Acid Activation (C15), Peroxisomal | ATP + CoA + pristanic acid -> AMP + PPi + Pristanoyl Coenzyme A | peroxisome | - | SLC27A2 | 11591435, 10198260
Peroxisomal Lumped Long Chain Fatty Acid Oxidation | 3 CoA + 3 H2O + 3 NAD+ + 2 O2 + Pristanoyl Coenzyme A -> acetyl-CoA + 5 H+ + 2 H2O2 + 3 NADH + 2 propanoyl-CoA + 4,8-Dimethylnonanoyl Coenzyme A | peroxisome | 3.1.4.17 | ACAA1 and ACOX3 and EHHADH and HSD17B4 | 11591435, 12814641, 15599942, 1679347, 7487879, 8188243
Carnitine Dimethyl Nonanoyl Transferase, Revsible, Peroxisomal | L-carnitine + 4,8-Dimethylnonanoyl Coenzyme A <-> CoA + 4,8-dimethylnonanoylcarnitine | peroxisome | 2.3.1.7 | CROT or CRAT | 15464416, 7829107
Peroxisomal Acyl Coenzyme A Thioesterase | H2O + Pristanoyl Coenzyme A -> CoA + H+ + pristanic acid | peroxisome | - | ACOT2 | 10944470 Closed in the default model.
Fatty Acid Beta Oxidation (C15Br->C13Br), Peroxisomal | CoA + H2O + NAD+ + O2 + Pristanoyl Coenzyme A -> 4,8,12-trimethyltridecanoyl-CoA + H+ + H2O2 + NADH + propanoyl-CoA | peroxisome | - | ACAA1 and ACOX3 and EHHADH and HSD17B4 | 11591435
Fatty Acid Beta Oxidation (C13Br->C11Br), Peroxisomal | 4,8,12-trimethyltridecanoyl-CoA + CoA + H2O + NAD+ + O2 -> acetyl-CoA + H+ + H2O2 + NADH + 2,6,10-Trimethyl Undecanoyl Coenzyme A | peroxisome | - | ACAA1 and ACOX3 and EHHADH and HSD17B4 | 11591435
Fatty Acid Beta Oxidation (C11Br->C9Br), Peroxisomal | CoA + H2O + NAD+ + O2 + 2,6,10-Trimethyl Undecanoyl Coenzyme A -> H+ + H2O2 + NADH + propanoyl-CoA + 4,8-Dimethylnonanoyl Coenzyme A | peroxisome | - | ACAA1 and ACOX3 and EHHADH and HSD17B4 | 11591435
RE3110R | (6Z,9Z,12Z,15Z)-octadecatetraenoyl-CoA + H+ + malonyl-CoA -> CO2 + CoA + 3-keto-eicosa-8,11,14,17-all-cis-tetraenoyl-CoA | endoplasmic reticulum | 3.3.2.9 | ELOVL5 or ELOVL1 or ELOVL6 or ELOVL2 | 10970790
RE3112R | H+ + NADPH + 3-keto-eicosa-8,11,14,17-all-cis-tetraenoyl-CoA <-> NADP+ + 3(S)-hydroxy-all-cis-8,11,14,17-eicosatetraenoyl-CoA | endoplasmic reticulum | 3.1.3.59 | ELOVL1 | 10970790
RE3113R | 3(S)-hydroxy-all-cis-8,11,14,17-eicosatetraenoyl-CoA <-> H2O + eicosa-(2E,8Z,11Z,14Z,17Z)-pentaenoyl-CoA | endoplasmic reticulum | - | ELOVL1 | 10970790
RE3106R | H+ + NADPH + eicosa-(2E,8Z,11Z,14Z,17Z)-pentaenoyl-CoA <-> (8Z,11Z,14Z,17Z)-eicosatetraenoyl-CoA + NADP+ | endoplasmic reticulum | - | ELOVL1 | 10970790
RE3170R | (8Z,11Z,14Z,17Z)-eicosatetraenoyl-CoA + H+ + malonyl-CoA -> CO2 + CoA + 3-oxo-docosa-10,13,16,19-all-cis-tetraenoyl-CoA | endoplasmic reticulum | - | ELOVL5 or ELOVL1 or ELOVL6 or ELOVL2 | 10970790
RE3171R | H+ + NADPH + 3-oxo-docosa-10,13,16,19-all-cis-tetraenoyl-CoA <-> NADP+ + 3(S)-hydroxy-docosa-10,13,16,19-all-cis-tetraenoyl-CoA | endoplasmic reticulum | 6.2.1.3 | ELOVL1 | 10970790
RE3172R | 3(S)-hydroxy-docosa-10,13,16,19-all-cis-tetraenoyl-CoA <-> H2O + trans,cis,cis,cis,cis-2,10,13,16,19-docosapentaenoyl-CoA | endoplasmic reticulum | - | ELOVL1 | 10970790
RE3169R | H+ + NADPH + trans,cis,cis,cis,cis-2,10,13,16,19-docosapentaenoyl-CoA <-> 10,13,16,19-docosatetraenoyl-CoA + NADP+ | endoplasmic reticulum | 1.1.1.35 | ELOVL1 | 10970790
RE3174R | 10,13,16,19-docosatetraenoyl-CoA + H+ + malonyl-CoA -> CO2 + CoA + 3-oxo-tetracosa-12,15,18,21-all-cis-tetraenoyl-CoA | endoplasmic reticulum | - | ELOVL5 or ELOVL1 or ELOVL6 or ELOVL2 | 10970790
RE3175R | H+ + NADPH + 3-oxo-tetracosa-12,15,18,21-all-cis-tetraenoyl-CoA <-> NADP+ + 3(S)-hydroxy-tetracosa-12,15,18,21-all-cis-tetraenoyl-CoA | endoplasmic reticulum | - | ELOVL1 | 10970790
RE3176R | 3(S)-hydroxy-tetracosa-12,15,18,21-all-cis-tetraenoyl-CoA <-> H2O + trans,cis,cis,cis,cis-2,12,15,18,21-tetracosapentaenoyl-CoA | endoplasmic reticulum | - | ELOVL1 | 10970790
RE3173R | H+ + NADPH + trans,cis,cis,cis,cis-2,12,15,18,21-tetracosapentaenoyl-CoA <-> 12,15,18,21-tetracosatetraenoyl-CoA + NADP+ | endoplasmic reticulum | - | ELOVL1 | 10970790